One subsystem of P. pastoris model iMT1026 v3 (bcoltman/Kphaffii_NearZero), a genome-scale metabolic model of Komagataella phaffii GS115: 33 reactions.

- ADP [cytosol] ⇌ ADP [nucleus]. ADP transport into nucleus, no gene assigned.
- ATP [cytosol] ⇌ ATP [nucleus]. ATP transport into nucleus, no gene assigned.
- dUDP [cytosol] ⇌ dUDP [nucleus]. DUDP nuclear transport, no gene assigned.
- 1D-myo-Inositol 1,3,4,5,6-pentakisphosphate [cytosol] ⇌ 1D-myo-Inositol 1,3,4,5,6-pentakisphosphate [nucleus]. MI13456Ptn nuclear transport, no gene assigned.
- Deamino-NAD+ [cytosol] ⇌ Deamino-NAD+ [nucleus]. deamido-NAD nuclear transport, no gene assigned.
- Acetyl-CoA [cytosol] ⇌ Acetyl-CoA [nucleus]. acetyl-CoA transport, nuclear, no gene assigned.
- H+ [cytosol] + 2-Oxoglutarate [cytosol] ⇌ H+ [nucleus] + 2-Oxoglutarate [nucleus]. 2-oxoglutarate nuclear transport via proton symport, no gene assigned.
- Carbamoyl phosphate [cytosol] ⇌ Carbamoyl phosphate [nucleus]. carbamoyl phosphate nuclear transport via diffusion, no gene assigned.
- CDP [cytosol] ⇌ CDP [nucleus]. CDP nuclear transport, no gene assigned.
- CoA [cytosol] ⇌ CoA [nucleus]. coenzyme A transport, nuclear, no gene assigned.
- dADP [cytosol] ⇌ dADP [nucleus]. DADP nuclear transport, no gene assigned.
- dCDP [cytosol] ⇌ dCDP [nucleus]. dCDP nuclear transport, no gene assigned.
- dGDP [cytosol] ⇌ dGDP [nucleus]. dGDP nuclear transport, no gene assigned.
- dUMP [cytosol] ⇌ dUMP [nucleus]. dUMP nuclear transport, no gene assigned.
- GDP [cytosol] ⇌ GDP [nucleus]. GDP nuclear transport, no gene assigned.
- H+ [cytosol] + L-Glutamine [cytosol] ⇌ H+ [nucleus] + L-Glutamine [nucleus]. glutamine nuclear transport via proton symport, no gene assigned.
- H+ [cytosol] + L-Glutamate [cytosol] ⇌ H+ [nucleus] + L-Glutamate [nucleus]. glutamate nuclear transport via proton symport, no gene assigned.
- H2O2 [cytosol] ⇌ H2O2 [nucleus]. hydrogen peroxide nuclear transport, no gene assigned.
- myo-Inositol hexakisphosphate [cytosol] ⇌ myo-Inositol hexakisphosphate [nucleus]. inositol hexakisphosphate nuclear transport (diffusion), no gene assigned.
- NAD+ [nucleus] ⇌ NAD+ [cytosol]. NAD transport, nuclear through pores, no gene assigned.
- Ammonium [cytosol] ⇌ Ammonium [nucleus]. ammonia nuclear transport, no gene assigned.
- H+ [cytosol] + Phosphate [cytosol] ⇌ H+ [nucleus] + Phosphate [nucleus]. phosphate nuclear transport via proton symport, no gene assigned.
- phosphatidyl-1D-myo-inositol, yeast-specific [cytosol] ⇌ phosphatidyl-1D-myo-inositol, yeast-specific [nucleus]. phosphatidyl-1D-myo-insoitol nuclear transport, yeast-specific, no gene assigned.
- UMP [cytosol] ⇌ UMP [nucleus]. UMP nuclear transport, no gene assigned.
- AMP [nucleus] ⇌ AMP [cytosol]. AMP transport via diffusion (cytosol to nucleus), no gene assigned.
- 1D-myo-Inositol 1,4,5-trisphosphate [cytosol] ⇌ 1D-myo-Inositol 1,4,5-trisphosphate [nucleus]. 1D-myo-Inositol 1,4,5-phosphate transport into nucleus, no gene assigned.
- 1-Phosphatidyl-1D-myo-inositol 4-phosphate [cytosol] ⇌ 1-Phosphatidyl-1D-myo-inositol 4-phosphate [nucleus]. 1-Phosphatidyl-1D-myo-inositol 4-phosphate nuclear transport, no gene assigned.
- N-Carbamoyl-L-aspartate [nucleus] ⇌ N-Carbamoyl-L-aspartate [cytosol]. N-carbomoyl-L-aspartate transport, diffusion, no gene assigned.
- CO2 [nucleus] ⇌ CO2 [cytosol]. CO2 nuclear transport via diffusion, no gene assigned.
- H2O [nucleus] ⇌ H2O [cytosol]. H2O transport, nuclear, no gene assigned.
- Bicarbonate [cytosol] ⇌ Bicarbonate [nucleus]. bicarbonate nuclear transport via diffusion, no gene assigned.
- L-Aspartate [nucleus] ⇌ L-Aspartate [cytosol]. L-aspartate nuclear transport via diffusion, no gene assigned.
- H+ [cytosol] + L-Aspartate [cytosol] ⇌ H+ [nucleus] + L-Aspartate [nucleus]. aspartate nuclear transport via proton symport, no gene assigned.

Subsystem: Transport, Nuclear